Lysine biosynthesis - Klebsiella michiganensis KCTC 1686
KEGG pathway kox00300
Organism: Klebsiella michiganensis KCTC 1686 (Prokaryotes > Bacteria > Enterobacteria > Klebsiella)
Derived from the reference map by orthology, which does not show that the pathway is active here.
Class: Metabolism > Amino acid metabolism

Lysine biosynthesis, succinyl-DAP pathway, aspartate => lysine (module M00016, complete in this genome):
1. L-Aspartate => 4-Phospho-L-aspartate. ATP + L-Aspartate <=> ADP + 4-Phospho-L-aspartate (R00480, EC 2.7.2.4). Catalysed by aspartate kinase: KOX_08160; bifunctional aspartokinase / homoserine dehydrogenase 1: thrA (KOX_10410); bifunctional aspartokinase / homoserine dehydrogenase 2: metL (KOX_07315).
2. 4-Phospho-L-aspartate => L-Aspartate 4-semialdehyde. L-Aspartate 4-semialdehyde + Orthophosphate + NADP+ <=> 4-Phospho-L-aspartate + NADPH + H+ (R02291, EC 1.2.1.11). Catalysed by aspartate-semialdehyde dehydrogenase: KOX_19260, KOX_04740.
3. L-Aspartate 4-semialdehyde => (2S,4S)-4-Hydroxy-2,3,4,5-tetrahydrodipicolinate. L-Aspartate 4-semialdehyde + Pyruvate <=> (2S,4S)-4-Hydroxy-2,3,4,5-tetrahydrodipicolinate + H2O (R10147, EC 4.3.3.7). Catalysed by 4-hydroxy-tetrahydrodipicolinate synthase: KOX_24090, KOX_11900, KOX_16380, KOX_27100.
4. (2S,4S)-4-Hydroxy-2,3,4,5-tetrahydrodipicolinate => 2,3,4,5-Tetrahydrodipicolinate. 2,3,4,5-Tetrahydrodipicolinate + NAD+ + H2O <=> (2S,4S)-4-Hydroxy-2,3,4,5-tetrahydrodipicolinate + NADH + H+ (R04198, EC 1.17.1.8). Catalysed by 4-hydroxy-tetrahydrodipicolinate reductase: KOX_10650. Alternatively: 2,3,4,5-Tetrahydrodipicolinate + NADP+ + H2O <=> (2S,4S)-4-Hydroxy-2,3,4,5-tetrahydrodipicolinate + NADPH + H+ (R04199, EC 1.17.1.8). Catalysed by 4-hydroxy-tetrahydrodipicolinate reductase: KOX_10650.
5. 2,3,4,5-Tetrahydrodipicolinate => N-Succinyl-2-L-amino-6-oxoheptanedioate. Succinyl-CoA + 2,3,4,5-Tetrahydrodipicolinate + H2O <=> CoA + N-Succinyl-2-L-amino-6-oxoheptanedioate (R04365, EC 2.3.1.117). Catalysed by 2,3,4,5-tetrahydropyridine-2,6-dicarboxylate N-succinyltransferase: dapD (KOX_11425), KOX_11995.
6. N-Succinyl-2-L-amino-6-oxoheptanedioate <=> N-Succinyl-LL-2,6-diaminoheptanedioate. N-Succinyl-LL-2,6-diaminoheptanedioate + 2-Oxoglutarate <=> N-Succinyl-2-L-amino-6-oxoheptanedioate + L-Glutamate (R04475, EC 2.6.1.17). Catalysed by acetylornithine/N-succinyldiaminopimelate aminotransferase: argD (KOX_04525).
7. N-Succinyl-LL-2,6-diaminoheptanedioate => LL-2,6-Diaminoheptanedioate. N-Succinyl-LL-2,6-diaminoheptanedioate + H2O <=> Succinate + LL-2,6-Diaminoheptanedioate (R02734, EC 3.5.1.18). Catalysed by succinyl-diaminopimelate desuccinylase: KOX_27065, KOX_20740.
8. LL-2,6-Diaminoheptanedioate <=> meso-2,6-Diaminoheptanedioate (R02735, EC 5.1.1.7). Catalysed by diaminopimelate epimerase: dapF (KOX_07665).
9. meso-2,6-Diaminoheptanedioate => L-Lysine. meso-2,6-Diaminoheptanedioate <=> L-Lysine + CO2 (R00451, EC 4.1.1.20). Catalysed by diaminopimelate decarboxylase: KOX_01685.

Further reactions:
2-Oxoadipate <=> L-2-Aminoadipate. L-2-Aminoadipate + 2-Oxoglutarate <=> 2-Oxoadipate + L-Glutamate (R01939, EC 2.6.1.39). Catalysed by 2-aminoadipate transaminase: KOX_02830.
meso-2,6-Diaminoheptanedioate => UDP-N-acetylmuramoyl-L-alanyl-gamma-D-glutamyl-meso-2,6-diaminopimelate. ATP + UDP-N-acetylmuramoyl-L-alanyl-D-glutamate + meso-2,6-Diaminoheptanedioate <=> ADP + Orthophosphate + UDP-N-acetylmuramoyl-L-alanyl-gamma-D-glutamyl-meso-2,6-diaminopimelate (R02788, EC 6.3.2.13). Catalysed by UDP-N-acetylmuramoyl-L-alanyl-D-glutamate--2,6-diaminopimelate ligase: murE (KOX_10900).
UDP-N-acetylmuramoyl-L-alanyl-gamma-D-glutamyl-meso-2,6-diaminopimelate => UDP-N-acetylmuramoyl-L-alanyl-D-glutamyl-6-carboxy-L-lysyl-D-alanyl-D-alanine. ATP + UDP-N-acetylmuramoyl-L-alanyl-gamma-D-glutamyl-meso-2,6-diaminopimelate + D-Alanyl-D-alanine <=> ADP + Orthophosphate + UDP-N-acetylmuramoyl-L-alanyl-D-glutamyl-6-carboxy-L-lysyl-D-alanyl-D-alanine (R04617, EC 6.3.2.10). Catalysed by UDP-N-acetylmuramoyl-tripeptide--D-alanyl-D-alanine ligase: murF (KOX_10905).
L-Homoserine <=> L-Aspartate 4-semialdehyde. L-Homoserine + NAD+ <=> L-Aspartate 4-semialdehyde + NADH + H+ (R01773, EC 1.1.1.3). Catalysed by bifunctional aspartokinase / homoserine dehydrogenase 1: thrA; bifunctional aspartokinase / homoserine dehydrogenase 2: metL.
L-Homoserine <=> L-Aspartate 4-semialdehyde. L-Homoserine + NADP+ <=> L-Aspartate 4-semialdehyde + NADPH + H+ (R01775, EC 1.1.1.3). Catalysed by bifunctional aspartokinase / homoserine dehydrogenase 1: thrA; bifunctional aspartokinase / homoserine dehydrogenase 2: metL.

Modules complete in this genome:
Lysine biosynthesis, succinyl-DAP pathway, aspartate => lysine (M00016)
